One subsystem of AGORA2 Streptococcus mutans NLML9, a genome-scale metabolic model of Streptococcus mutans NLML9, version 2.01: 3 reactions and 1 gene.

- N-Acetyl-D-galactosaminyl-1,4-beta-N-acetylneuraminyl-2,3-alpha-D- galactosyl-1,4-beta-D-glucosylceramide + H2O <-> N-acetylneuraminate + GA2 in the cytosol. N-Acetyl-D-galactosaminyl-(N-acetylneuraminyl)-D-galactosyl-D-glucosylceramide Hydrolase, encoded by SMU72_RS05005.
- beta-D-Galactosyl-1,4-beta-D-glucosylceramide + N-acetylneuraminate <-> alpha-N-acetylneuraminosyl-(2->3)-beta-D-galactosyl-(1->4)-beta-D-glucosylceramide(1-) + H2O in the cytosol. (N-Acetylneuraminyl)-D-galactosyl-D-glucosylceramide hydrolase, encoded by SMU72_RS05005.
- N-acetylneuraminosyl-D-galactosyl-N-acetyl-D-galactosaminyl-(N-acetylneuraminosyl)-D-galactosyl-D-glucosylceramide dianion + H2O -> N-acetylneuraminate + ganglioside GM1 in the cytosol. Sialidase, Cytosol (Neu2), encoded by SMU72_RS05005.

Subsystem: Sphingolipid metabolism